SRR22360817_bin.27 (ParkinsonLab/Chicken_microbiome): L-histidine biosynthesis
Organism: an organism or community that the file does not name
7 reactions and 5 genes.

1. 1-(5-phospho-D-ribosyl)-ATP:diphosphate phospho-alpha-D-ribosyl-transferase (rxn00789_c0), EC 2.4.2.17
   ATP + PRPP -> PPi + H+ + Phosphoribosyl-ATP  (cytosol)
   Genes: k141_75432_3359_2718
   KEGG R01071; MetaNetX MNXR96132

2. L-Histidinol-phosphate phosphohydrolase (rxn02160_c0), EC 3.1.3.15
   H2O + L-histidinol-phosphate -> Phosphate + L-Histidinol  (cytosol)
   Genes: k141_52653_2644_1826
   KEGG R03013; MetaNetX MNXR100642

3. L-Histidinol:NAD+ oxidoreductase (rxn00859_c0), EC 1.1.1.23
   H2O + 2 NAD + L-Histidinol -> 3 H+ + 2 NADH + L-Histidine  (cytosol)
   Genes: k141_75432_2712_1426
   KEGG R01158; MetaNetX MNXR100587

4. L-Histidinol:NAD+ oxidoreductase (rxn02159_c0), EC 1.1.1.23
   NAD + L-Histidinol <-> H+ + NADH + L-Histidinal  (cytosol)
   Genes: k141_75432_2712_1426
   KEGG R03012; MetaNetX MNXR107887

5. L-Histidinal:NAD+ oxidoreductase (rxn00863_c0), EC 1.1.1.23
   H2O + NAD + L-Histidinal -> 2 H+ + NADH + L-Histidine  (cytosol)
   Genes: k141_75432_2712_1426
   KEGG R01163; MetaNetX MNXR106847

6. 5-Amino-2-oxopentanoate:2-oxoglutarate aminotransferase (rxn02320_c0), EC 2.6.1.9
   2-Oxoglutarate + L-histidinol-phosphate <-> L-Glutamate + imidazole acetol-phosphate  (cytosol)
   Genes: k141_75432_1292_273
   KEGG R03243; MetaNetX MNXR95852

7. N-(5'-Phospho-D-ribosylformimino)-5-amino-1- (5''-phospho-D-ribosyl)-4-imidazolecarboxamide ketol-isomerase (rxn03175_c0), EC 5.3.1.16
   H+ + phosphoribosylformiminoaicar-phosphate <-> phosphoribulosylformimino-AICAR-phosphate  (cytosol)
   Genes: k141_185567_1029_316
   KEGG R04640; MetaNetX MNXR103169

Genes: k141_75432_3359_2718, k141_75432_2712_1426, k141_52653_2644_1826, k141_75432_1292_273, k141_185567_1029_316